SRR9274688.asm1 (Gibbons-Lab/2021_microbiome_course_data): Fatty Acid Metabolism
Organism: an organism or community that the file does not name
46 reactions and 12 genes.
The model file names no subsystems; reactions are grouped by the subsystem or pathway that their identifiers have in BiGG, VMH, KEGG or MetaCyc, so a group may be only a fragment of its pathway.

- H2O + Hep 2 enoyl CoA ⇌ 3 Hydroxyheptanoyl CoA in the cytosol. 3 hydroxyacyl CoA dehydratase  3 hydroxyheptanoyl CoA, encoded by k141_275_35.
- 3 Hydroxyheptanoyl CoA + NAD+ → 3 oxoheptanoyl CoA + H+ + NADH in the cytosol. 3 hydroxyacyl CoA dehydrogenase   3 oxoheptaryl CoA, encoded by k141_204_3.
- H2O + Nona 2 enoyl CoA ⇌ 3 Hydroxynonanoyl CoA in the cytosol. 3 hydroxyacyl CoA dehydratase  3 hydroxynonanoyl CoA, encoded by k141_275_35.
- 3 Hydroxynonanoyl CoA + NAD+ → 3 Oxononanoyl CoA + H+ + NADH in the cytosol. 3 hydroxyacyl CoA dehydrogenase  3 oxononaryl CoA, encoded by k141_204_3.
- 6 acetylthiohex 2 enoyl CoA + H2O ⇌ 3 Hydroxy 6 acetylthiohexanoyl CoA in the cytosol. 3 hydroxyacyl CoA dehydratase  3 hydroxy 6 acetylthiohexanoyl CoA, encoded by k141_275_35.
- 3 Hydroxy 6 acetylthiohexanoyl CoA + NAD+ → 3 Oxo 6 acetylthiohexanoyl CoA + H+ + NADH in the cytosol. 3 hydroxyacyl CoA dehydrogenase  3 oxo 6acetylthiohexanoyl CoA, encoded by k141_204_3.
- 3 hydroxy 11Z octadecenyl CoA ⇌ H2O + Trans cis octadeca 2 11 dienoyl CoA in the cytosol. 3 hydroxyacyl CoA dehydratase  3 hydroxy  11Z  octadecenyl CoA, encoded by k141_275_35.
- FAD + Vaccenyl coenzyme A ⇌ FADH2 + Trans cis octadeca 2 11 dienoyl CoA in the cytosol. Acyl CoA dehydrogenase  vaccenyl CoA, no gene assigned.
- S 3 hydroxy 7Z tetradecenyl CoA ⇌ H2O + Trans cis tetradeca 2 7 dienoyl CoA in the cytosol. 3 hydroxyacyl CoA dehydratase  3 hydroxy  7Z  tetradecenyl CoA, encoded by k141_275_35.
- S 3 hydroxy 5Z dodedecenyl CoA ⇌ Trans cis dodedeca 2 5 dienoyl CoA + H2O in the cytosol. 3 hydroxyacyl CoA dehydratase  3 hydroxy  5Z  dodedecenyl CoA, encoded by k141_275_35.
- 3-hydroxy-(5Z)-dodecenoyl-CoA ⇌ H2O + Trans cis tetradeca 2 5 dienoyl CoA in the cytosol. 3 hydroxyacyl CoA dehydratase  3 hydroxy  5Z  tetradecenyl CoA, encoded by k141_275_35.
- S 3 hydroxy 5Z 8Z tetradecedienyl CoA ⇌ H2O + Trans cis cis tetradec 2 5 8 trienoyl CoA in the cytosol. 3 hydroxyacyl CoA dehydratase  3 hydroxy  5Z 8Z  tetradec dienyl CoA, encoded by k141_275_35.
- S 3 hydroxy 6Z dodedecenyl CoA ⇌ Trans cis dodedec 2 6 dienoyl CoA + H2O in the cytosol. 3 hydroxyacyl CoA dehydratase  3 hydroxy  6Z  dodedecenyl CoA, encoded by k141_275_35.
- 3 Hydroxy 4Z decenoyl CoA ⇌ 2 trans 4 cis decadienoyl CoA + H2O in the cytosol. 3 hydroxyacyl CoA dehydratase  3 hydroxy  4Z  decenyl CoA, encoded by k141_275_35.
- H2O + Linoleic coenzyme A → CoA + H+ + Linoleic acid (all cis C18:2) n-6 in the cytosol. Linoleoyl-CoA hydrolase (18:2(9Z,12Z)) (EC 3.1.2.2), no gene assigned.
- ATP + CoA + Tetradecenoate (n-C14:1) → AMP + Diphosphate + Tetradecenoyl-CoA (n-C14:1CoA) in the cytosol. Fatty acid  CoA ligase  tetradecenoate (EC 6.2.1.3), encoded by k141_100_15 or k141_195_24 or k141_203_3 or k141_276_14 or k141_61_34.
- ATP [cytosol] + CoA [cytosol] + H+ [periplasm] + Vaccenic acid [periplasm] → AMP [cytosol] + H+ [cytosol] + Diphosphate [cytosol] + Vaccenyl coenzyme A [cytosol]. Fatty acid CoA ligase  octadecenoate transport via vectoral Co A coupling, encoded by k141_143_27 or k141_203_3.
- H2O + Vaccenyl coenzyme A → CoA + H+ + Vaccenic acid in the cytosol. Palmitoyl Coenzyme A Hydrolase, no gene assigned.
- ATP + CoA + Hexanoate (n-C6:0) → AMP + Hexanoyl-CoA (n-C6:0CoA) + Diphosphate in the cytosol. Fatty acid  CoA ligase  hexanoate, encoded by k141_203_3.
- 3 hydroxy 11Z octadecenyl CoA + NAD+ → 3 oxo 11Z octadecenyl CoA + H+ + NADH in the cytosol. 3 hydroxyacyl CoA dehydrogenase  3 oxo  11Z  octadecenyl CoA, encoded by k141_204_3.
- 3 oxo 11Z octadecenyl CoA + CoA → Acetyl-CoA + Hexadecenoyl-CoA (n-C16:1CoA) in the cytosol. Acetyl CoA C acyltransferase  cis hexadec 9 enoyl CoA, no gene assigned.
- Acetyl-CoA + 8 H+ + 3 Malonyl CoA + 6 NADPH → 3 CO2 + 4 CoA + 2 H2O + 6 NADP+ + Octanoate (n-C8:0) in the cytosol. Fatty acid synthase  n C80   lumped reaction (EC 2.3.1.85), encoded by k141_44_61.
- 3 H+ + Malonyl CoA + 2 NADPH + Octanoate (n-C8:0) → CO2 + CoA + Decanoate (n-C10:0) + H2O + 2 NADP+ in the cytosol. Fatty acid synthase  n C100 (EC 2.3.1.85), encoded by k141_44_61.
- Decanoate (n-C10:0) + 3 H+ + Malonyl CoA + 2 NADPH → CO2 + CoA + Dodecanoate (n-C12:0) + H2O + 2 NADP+ in the cytosol. Fatty acid synthase  n C120 (EC 2.3.1.85), encoded by k141_44_61.
- Dodecanoate (n-C12:0) + 3 H+ + Malonyl CoA + 2 NADPH → CO2 + CoA + H2O + 2 NADP+ + Tetradecanoate (n-C14:0) in the cytosol. Fatty acid synthase  n C140 (EC 2.3.1.85), encoded by k141_44_14 or k141_44_61.
- ATP + 7 CoA + 6 FAD + 6 H2O + 6 NAD+ + Tetradecanoate (n-C14:0) → 7 Acetyl-CoA + AMP + 6 FADH2 + 6 H+ + 6 NADH + Diphosphate in the cytosol. Fatty acid oxidation (tetradecanoate), no gene assigned.
- 3 H+ + Malonyl CoA + 2 NADPH + Tetradecanoate (n-C14:0) → CO2 + CoA + H2O + Hexadecanoate (n-C16:0) + 2 NADP+ in the cytosol. Fatty acid synthase  n C160 (EC 2.3.1.85), encoded by k141_44_61.
- ATP + 8 CoA + 7 FAD + 7 H2O + Hexadecanoate (n-C16:0) + 7 NAD+ → 8 Acetyl-CoA + AMP + 7 FADH2 + 7 H+ + 7 NADH + Diphosphate in the cytosol. Fatty acid oxidation (n-C16:0), no gene assigned.
- 3 H+ + Hexadecanoate (n-C16:0) + Malonyl CoA + 2 NADPH → CO2 + CoA + H2O + 2 NADP+ + Octadecanoate (n-C18:0) in the cytosol. Fatty acid synthase  n C180 (EC 2.3.1.85), encoded by k141_44_61.
- ATP + 9 CoA + 8 FAD + 8 H2O + 8 NAD+ + Octadecanoate (n-C18:0) → 9 Acetyl-CoA + AMP + 8 FADH2 + 8 H+ + 8 NADH + Diphosphate in the cytosol. Fatty acid oxidation (octadecanoate), no gene assigned.
- 4 H+ + Hexadecanoate (n-C16:0) + Malonyl CoA + 3 NADPH + O2 → CO2 + CoA + 3 H2O + 3 NADP+ + Octadecenoate (n-C18:1) in the cytosol. Fatty acid synthase  n C181, encoded by k141_44_61.
- 4 H+ + Malonyl CoA + 3 NADPH + O2 + Tetradecanoate (n-C14:0) → CO2 + CoA + 3 H2O + Hexadecenoate (n-C16:1) + 3 NADP+ in the cytosol. Fatty acid synthase  n C161, encoded by k141_44_61.
- ATP + CoA + Dodecanoate (n-C12:0) → AMP + Dodecanoyl-CoA (n-C12:0CoA) + Diphosphate in the cytosol. Long-Chain-Fatty-Acid Coenzyme A Ligase, encoded by k141_100_15 or k141_195_24 or k141_203_3 or k141_276_14.
- S 3 hydroxy 7Z tetradecenyl CoA + NAD+ → 3 oxo 7Z tetradecenyl CoA + H+ + NADH in the cytosol. 3 hydroxyacyl CoA dehydrogenase  3 oxo  7Z  tetradecenyl CoA, encoded by k141_204_3.
- S 3 hydroxy 5Z dodedecenyl CoA + NAD+ → 3 oxo 5Z dodedecenyl CoA + H+ + NADH in the cytosol. 3 hydroxyacyl CoA dehydrogenase  3 oxo  5Z  dodedecenyl CoA, encoded by k141_204_3.
- 3-hydroxy-(5Z)-dodecenoyl-CoA + NAD+ → 3 oxo 5Z tetradecenyl CoA + H+ + NADH in the cytosol. 3 hydroxyacyl CoA dehydrogenase  3 oxo  5Z  tetradecenyl CoA, encoded by k141_204_3.
- S 3 hydroxy 5Z 8Z tetradecedienyl CoA + NAD+ → 3 oxo 5Z 8Z tetradec dienyl CoA + H+ + NADH in the cytosol. 3 hydroxyacyl CoA dehydrogenase  3 oxo  5Z 8Z  tetradec dienyl CoA, encoded by k141_204_3.
- S 3 hydroxy 6Z dodedecenyl CoA + NAD+ → 3 oxo 6Z dodedecenyl CoA + H+ + NADH in the cytosol. 3 hydroxyacyl CoA dehydrogenase  3 oxo  6Z  dodedecenyl CoA, encoded by k141_204_3.
- 3 Hydroxy 4Z decenoyl CoA + NAD+ → 3 oxo 4Z decenoyl CoA + H+ + NADH in the cytosol. 3 hydroxyacyl CoA dehydrogenase  3 oxo  4Z  decenyl CoA, encoded by k141_204_3.
- H+ + Malonyl CoA → Acetyl-CoA + CO2 in the cytosol. Malonyl-CoA Decarboxylase cytoplasmic (EC 4.1.1.9), encoded by k141_117_12 and k141_238_18.
- H2O + Pentanoyl-CoA → CoA + H+ + Pentanoate in the cytosol. Fatty acid CoA thioesterase  pentanoate, no gene assigned.
- ATP + CoA + Pentanoate → AMP + Diphosphate + Pentanoyl-CoA in the cytosol. Fatty acid  CoA ligase  pentanoate, encoded by k141_203_3.
- H2O + Heptanoyl-COA → CoA + H+ + Heptanoate in the cytosol. Fatty acid CoA thioesterase  heptanoate, no gene assigned.
- ATP + CoA + Heptanoate → AMP + Heptanoyl-COA + Diphosphate in the cytosol. Acyl-CoA synthetase (7:0), encoded by k141_100_15 or k141_203_3.
- H2O + Nonanoyl CoA → CoA + H+ + Nonanoate in the cytosol. Fatty acid CoA thioesterase  nonanoate, no gene assigned.
- ATP + CoA + Nonanoate → AMP + Nonanoyl CoA + Diphosphate in the cytosol. Fatty acid  CoA ligase  nonanoic acid, encoded by k141_203_3.